One subsystem of reduced_model_S18 (LewisLabUCSD/iCHO3K), a genome-scale metabolic model of an organism or community that the file does not name: 113 reactions and 557 genes.

- proton + thiosulfate + hydrogen cyanide ⇌ sulfurous acid + thiocyanate in the mitochondrion. thiosulfate cyanide transsulfurase, encoded by Tst.
- thiosulfate + hydrogen cyanide ⇌ proton + sulfite + thiocyanate in the mitochondrion. Cyanide sulfurtransferase, mitochondrial (EC 2.8.1.1), encoded by Tst.
- proton + oxalatosuccinate(3-) ⇌ 2-oxoglutarate + co2 in the cytosol. oxalosuccinate carboxy-lyase (EC 1.1.1.42), encoded by Idh1 or LOC100761102.
- pyruvate + proton + lipoamide c8h15nos2 → co2 + s-acetyldihydrolipoamide in the mitochondrion. Pyruvate dehydrogenase (lipoamide) (EC 1.2.4.1), encoded by Pdhx and (Pdha1 or LOC100772790) and Pdhb.
- coenzyme a + s-acetyldihydrolipoamide → acetyl-coa + dihydrolipoamide c8h17nos2 in the mitochondrion. Pyruvate dehydrogenase (dihydrolipoamide acetyltransferase) (EC 2.3.1.12, 2.3.1.168), encoded by Dlat.
- succinyl-coa + dihydrolipoamide c8h17nos2 ⇌ coenzyme a + s-succinyldihydrolipoamide in the mitochondrion. Oxoglutarate dehydrogenase (dihydrolipoamide S-succinyltransferase) (EC 2.3.1.61), encoded by Dlst.
- nicotinamide adenine dinucleotide + isocitrate ⇌ proton + nicotinamide adenine dinucleotide - reduced + oxalatosuccinate(3-) in the mitochondrion. isocitrate dehydrogenase (NAD), encoded by Idh3a and Idh3b and Idh3g.
- proton + oxalatosuccinate(3-) ⇌ 2-oxoglutarate + co2 in the mitochondrion. oxalosuccinate carboxy-lyase (mitochondrial) (EC 1.1.1.42), encoded by Idh2 or LOC100764431.
- proton + 2-oxoglutarate + lipoamide c8h15nos2 → co2 + s-succinyldihydrolipoamide in the mitochondrion. 2-oxoglutarate:[dihydrolipoyllysine-residue succinyltransferase]-lipoyllysine 2-oxidoreductase (decarboxylating, acceptor-succinylating) EC:1.2.4.2, encoded by Ogdh.
- nicotinamide adenine dinucleotide phosphate + isocitrate ⇌ proton + nicotinamide adenine dinucleotide phosphate - reduced + oxalatosuccinate(3-) in the mitochondrion. Isocitrate:NADP+ oxidoreductase (decarboxylating) Citrate cycle (TCA cycle) EC:1.1.1.42, encoded by Idh1 or Idh2.
- citrate → oxaloacetate + acetate in the mitochondrion. Citrate oxaloacetate-lyase ((pro-3S)-CH2COO- -->acetate) Citrate cycle (TCA cycle) EC:4.1.3.6, encoded by Clybl.
- nicotinamide adenine dinucleotide phosphate + glycerol → proton + nicotinamide adenine dinucleotide phosphate - reduced + d-glyceraldehyde in the mitochondrion. Glyceraldehyde oxidoreductase (NADP), mitochondrial (EC 1.1.1.2, 1.1.1.21, 1.1.1.372), encoded by Akr1a1 or Akr1b1.
- h2o + nicotinamide adenine dinucleotide + d-glyceraldehyde → 2 proton + nicotinamide adenine dinucleotide - reduced + d-glycerate in the mitochondrion. Alcohol dehydrogenase (glycerol), mitochondria (EC 1.2.1.3), encoded by LOC100757658 or Aldh2 or Aldh1b1 or Aldh9a1 or Aldh7a1.
- atp c10h12n5o13p3 + d-glycerate → proton + adp c10h12n5o10p2 + 3-phospho-d-glycerate in the mitochondrion. ATP:(R)-glycerate 3-phosphotransferase Glycine, serine and threonine metabolism EC:2.7.1.31, encoded by Glyctk.
- co2 + itaconate c5h4o4 ⇌ proton + cis-aconitate in the mitochondrion. Aconitate decarboxylase, encoded by Acod1.
- 4 proton + h2o + 2-amino-4-hydroxy-6-(erythro-1,2,3-trihydroxypropyl)dihydropteridine triphosphate ⇌ 2,5-diamino-6-(5-triphosphoryl-3,4-trihydroxy-2-oxopentyl)- amino-4-oxopyrimidine in the cytosol. 2-Amino-4-hydroxy-6-(erythro-1,2,3-trihydroxypropyl) dihydropteridine triphosphate 7,8-8,9-dihydrolase, no gene assigned.
- 4 proton + 2,5-diaminopyrimidine nucleoside triphosphate ⇌ 2,5-diamino-6-(5-triphosphoryl-3,4-trihydroxy-2-oxopentyl)- amino-4-oxopyrimidine in the cytosol. GTP 7,8-8,9-dihydrolase, encoded by Ca5a or Ca5b or LOC100752607 or Ca6 or Ca9 or Ca4 or Ca14 or LOC100761433 or Ca8 or Ca7 or Ca13 or Ca1 or Ca12 or Ca3 or Ca2.
- nicotinamide adenine dinucleotide + methanol ⇌ proton + nicotinamide adenine dinucleotide - reduced + formaldehyde in the cytosol. alcohol dehydrogenase (methanol) (EC 1.1.1.244), encoded by LOC100767633 or LOC100756617 or LOC100760081 or LOC100767061 or Adh7 or Adh5 or Adhfe1 or LOC100773005.
- reduced glutathione + formaldehyde ⇌ s-(hydroxymethyl)glutathione(1-) in the cytosol. S-(hydroxymethyl)glutathione synthase, no gene assigned.
- nicotinamide adenine dinucleotide + s-(hydroxymethyl)glutathione(1-) ⇌ proton + nicotinamide adenine dinucleotide - reduced + s-formylglutathione in the cytosol. S-(hydroxymethyl)glutathione dehydrogenase, encoded by Adh5.
- h2o + atp c10h12n5o13p3 → proton + adp c10h12n5o10p2 + phosphate in the peroxisome. ATPase, encoded by Atad1.
- 2 hydrogen peroxide → 2 h2o + o2 in the peroxisome. catalase A, peroxisomal (EC 1.11.1.21, 1.11.1.6), encoded by Cat.
- spermidine + l-lysinium(1+) ⇌ 2 proton + 1 3 diaminopropane c3h12n2 + deoxyhypusine in the cytosol. Deoxyhypusine Synthase, encoded by Dhps.
- proton + nicotinamide adenine dinucleotide phosphate - reduced + flavin adenine dinucleotide oxidized → nicotinamide adenine dinucleotide phosphate + flavin adenine dinucleotide reduced in the cytosol. flavin reductase (NADPH) (EC 1.5.1.30, 1.5.1.45), encoded by Blvrb or Blvra.
- nicotinamide adenine dinucleotide - reduced + 2 ferricytochrome b5 → proton + nicotinamide adenine dinucleotide + 2 ferrocytochrome b5 in the endoplasmic reticulum. NADH:ferricytochrome-b5 oxidoreductase, encoded by LOC100773531 or LOC100752211 or LOC100765093.
- nicotinamide adenine dinucleotide phosphate - reduced + 2 ferricytochrome b5 → proton + nicotinamide adenine dinucleotide phosphate + 2 ferrocytochrome b5 in the endoplasmic reticulum. NADPH:ferricytochrome-b5 oxidoreductase, encoded by LOC100760537.
- nicotinamide adenine dinucleotide phosphate + 5alpha-pregnane-3,20-dione ⇌ proton + nicotinamide adenine dinucleotide phosphate - reduced + prgstrn c in the cytosol. Transferred to 1.3.1.30 And 1.3.1.22, encoded by Srd5a1 or Srd5a2 or Srd5a3.
- proton + nicotinamide adenine dinucleotide phosphate + 2 reduced ⇌ nicotinamide adenine dinucleotide phosphate - reduced + 2 oxidized in the mitochondrion. Ferredoxin:NADP+ Oxidoreductase, encoded by Fdxr.
- h2o + lidocaine ⇌ proton + n,n-diethylglycine + 2,6-dimethylaniline in the extracellular space. Lidocaine amidohydrolase (EC 3.1.1.1), encoded by Ces3 or LOC100759544 or LOC100759838 or LOC100761399 or Ces1 or Ces5a or LOC100763140 or LOC100763617 or LOC100764100 or LOC100764594 or Ces4a or LOC100765081 or LOC100765464 or LOC100765571 or LOC100765753 or LOC100766045 or LOC100766249 or LOC100766339 or LOC100766630 or LOC100769145 or LOC100769250 or LOC100769432 or LOC100769715 or LOC100769732 or LOC100770009 or LOC100770025 or LOC100770294 or LOC100770313 or Amdhd1.
- atp c10h12n5o13p3 + 2 proton + propionate (n-c3:0) → diphosphate + propinol adenylate in the cytosol. Propanoate:CoA Synthase, encoded by Acss2 or Aacs.
- coenzyme a + propinol adenylate ⇌ amp c10h12n5o7p + 2 proton + propanoyl-coa in the cytosol. Propinol adenylate:CoA ligase (AMP-forming), encoded by Acss2 or Aacs.
- 2 proton + atp c10h12n5o13p3 + propionate (n-c3:0) → diphosphate + propinol adenylate in the mitochondrion. Propanoate:CoA Synthase, mitochondrial, encoded by Acss2 or Aacs.
- coenzyme a + propinol adenylate ⇌ 2 proton + propanoyl-coa + amp c10h12n5o7p in the mitochondrion. Propinol adenylate:CoA ligase (AMP-forming), encoded by Acss2 or Aacs.
- ubiquinone-10 + propanoyl-coa → ubiquinol-10 + acryloyl-coa(4-) in the mitochondrion. Propanoyl Coenzyme A: (Acceptor) 2, 3-Oxidoreductase, encoded by Acadm.
- h2o + inorganic triphosphate → proton + diphosphate + phosphate in the cytosol. inorganic triphosphatase (EC 3.6.1.25), no gene assigned.
- h2o + diphosphate → proton + 2 phosphate in the endoplasmic reticulum. inorganic diphosphatase, endoplasmic reticulum (EC 3.6.1.1), encoded by G6pc2 or G6pc3 or G6pc1.
- h2o + diphosphate → proton + 2 phosphate in the nucleus. inorganic diphosphatase, nuclear (EC 3.6.1.1), encoded by Lhpp.
- hydrogen peroxide + methanol → 2 h2o + formaldehyde in the cytosol. Peroxidase (multiple substrates) (EC 1.11.1.21, 1.11.1.6, 1.11.1.7), encoded by Prdx6 or Epx.
- atp c10h12n5o13p3 + coenzyme a + rtotal c → amp c10h12n5o7p + diphosphate + rtotalcoa c in the cytosol. R group phosphotase 1, no gene assigned.
- atp c10h12n5o13p3 + coenzyme a + r total 3 position → amp c10h12n5o7p + diphosphate + rtotal3coa c in the cytosol. R group phosphotase 3, no gene assigned.
- glycine + succinyl-coa ⇌ coenzyme a + 2-amino-3-oxoadipate in the mitochondrion. Succinyl Coenzyme A:Glycine C-Succinyl-Transferase (Decarboxylating), encoded by Alas1 or Alas2.
- proton + 2-amino-3-oxoadipate ⇌ co2 + 5-amino-4-oxopentanoate in the mitochondrion. Succinyl Coenzyme A:Glycine C-Succinyl-Transferase (Decarboxylating), encoded by Alas1 or Alas2.
- citrate ⇌ h2o + cis-aconitate(3-); (1z)-prop-1-ene-1,2,3-tricarboxylat in the mitochondrion. citrate hydro-lyase Citrate cycle (TCA cycle) / Glyoxylate and dicarboxylate metabolism EC:4.2.1.4, encoded by Aco2 or Aco1.
- isocitrate ⇌ h2o + cis-aconitate(3-); (1z)-prop-1-ene-1,2,3-tricarboxylat in the mitochondrion. isocitrate hydro-lyase Citrate cycle (TCA cycle) / Glyoxylate and dicarboxylate metabolism EC:4.2.1.3, encoded by Aco2 or Aco1.
- atp c10h12n5o13p3 + 2 proton + propionate (n-c3:0) → diphosphate + propinol adenylate in the cytosol. Propanoate:CoA ligase (AMP-forming) Propanoate metabolism EC:6.2.1.1 EC:6.2.1.17, encoded by Acss3 or Acss2 or Acss1.
- 2 proton + atp c10h12n5o13p3 + propionate (n-c3:0) → diphosphate + propinol adenylate in the mitochondrion. Propanoate:CoA ligase (AMP-forming) Propanoate metabolism EC:6.2.1.1 EC:6.2.1.17, encoded by Acss3 or Acss2 or Acss1.
- h2o + lactose-6p ⇌ phosphate + lactose c12h22o11 in the extracellular space. Lactose 6-phosphate galactohydrolase, encoded by Glb1.
- h2o + nicotinamide adenine dinucleotide + d-glyceraldehyde → 2 proton + nicotinamide adenine dinucleotide - reduced + d-glycerate in the cytosol. Alcohol dehydrogenase (glycerol), encoded by LOC100757658 or Aldh2 or Aldh1b1 or Aldh9a1 or Aldh7a1.
- atp c10h12n5o13p3 + sedoheptulose 7-phosphate → proton + adp c10h12n5o10p2 + sedoheptulose 1,7-bisphosphate(4-) in the cytosol. Phosphofructokinase (s7p), encoded by Pfkp or Pfkl or Pfkm.
- sedoheptulose 1,7-bisphosphate(4-) ⇌ dihydroxyacetone phosphate + d-erythrose 4-phosphate in the cytosol. Sedoheptulose 1,7-bisphosphate:D-glyceraldehyde-3-phosphate-lyase, encoded by Aldoa or Aldob or Aldoc.
- Uridine 5'-triphosphate + sedoheptulose 7-phosphate → proton + udp c9h11n2o12p2 + sedoheptulose 1,7-bisphosphate(4-) in the cytosol. Phosphofructokinase (s7p:UTP), encoded by Pfkp or Pfkl or Pfkm.
- isocitrate + nicotinamide adenine dinucleotide phosphate ⇌ proton + nicotinamide adenine dinucleotide phosphate - reduced + oxalatosuccinate(3-) in the peroxisome. Isocitrate:NADP+ oxidoreductase (decarboxylating) Citrate cycle (TCA cycle) EC:1.1.1.42, encoded by Idh1 or Idh2.
- proton + oxalatosuccinate(3-) ⇌ 2-oxoglutarate + co2 in the peroxisome. oxalosuccinate carboxy-lyase (peroxisomal) (EC 1.1.1.42), encoded by Idh1 or LOC100761102.
- h2o + nicotinamide adenine dinucleotide phosphate + phenylacetaldehyde ⇌ 2 proton + nicotinamide adenine dinucleotide phosphate - reduced + phenylacetic acid in the mitochondrion. Aldehyde:NADP+ oxidoreductase Phenylalanine metabolism EC:1.2.1.5 (EC 1.2.1.19), encoded by Aldh1b1 or Aldh2 or Aldh4a1 or Aldh5a1 or Aldh6a1 or LOC100755596 or LOC100757371 or Aldh1a3.
- h2o + nicotinamide adenine dinucleotide + phenylacetaldehyde ⇌ 2 proton + nicotinamide adenine dinucleotide - reduced + phenylacetic acid in the mitochondrion. Aldehyde dehydrogenase (phenylacetaldehyde, NAD) (EC 1.2.1.39, 1.2.1.5), encoded by Aldh1a3 or LOC100755596 or LOC100761706 or LOC100768654 or LOC100757658 or LOC100757371 or LOC100768367 or Aldh7a1 or Aldh9a1 or Aldh3b2 or Aldh1a2 or LOC100756470 or Aldh8a1.
- h2o + galactosylglycerol ⇌ d-galactose + glycerol in the extracellular space. Galactosylglycerol galactohydrolase (EC 3.2.1.22), encoded by Gla.
- h2o + gm1-pool ⇌ d-galactose + gm2-pool in the extracellular space. D-Galactosyl-N-acetyl-D-galactosaminyl-(N-acetylneuraminyl)-D- galactosyl-D-glucosylceramide galactohydrolase EC:3.2.1.23, encoded by Glb1.
- proton + l-glutamate(1-) + 3-Cyano-L-alanine ⇌ h2o + gamma-glutamyl-beta-cyanoalanine in the extracellular space. (5-Glutamyl)-peptide:amino-acid 5-glutamyltransferase (EC 2.3.2.2), encoded by Ggt1 or Ggt5 or Ggt6 or Ggt7.
- proton + l-glutamate(1-) + 3-Cyano-L-alanine ⇌ co2 + h2o + gamma-glutamyl-3-aminopropiononitrile in the extracellular space. (5-Glutamyl)-peptide:amino-acid 5-glutamyltransferase (EC 2.3.2.2), encoded by Ggt1 or Ggt5 or Ggt6 or Ggt7.
- h2o + 3-ketolactose ⇌ d-glucose + 3-keto-beta-d-galactose in the extracellular space. 3-Ketolactose galactohydrolase (EC 3.2.1.23), encoded by Glb1.
- h2o + nicotinamide adenine dinucleotide + 3,4-dihydroxymandelaldehyde ⇌ 2 proton + nicotinamide adenine dinucleotide - reduced + 3,4-dihydroxymandelate in the mitochondrion. 3,4-Dihydroxymandelaldehyde:NAD+ oxidoreductase Tyrosine metabolism EC:1.2.1.5, encoded by Aldh2 or LOC100757371 or Aldh1b1 or LOC100755596 or Aldh1a3.
- h2o + nicotinamide adenine dinucleotide phosphate + 3,4-dihydroxymandelaldehyde ⇌ 2 proton + nicotinamide adenine dinucleotide phosphate - reduced + 3,4-dihydroxymandelate in the mitochondrion. 3,4-Dihydroxymandelaldehyde:NADP+ oxidoreductase Tyrosine metabolism EC:1.2.1.5, encoded by LOC100755596 or LOC100757371 or Aldh3b2 or Aldh1a3.
- h2o + nicotinamide adenine dinucleotide + 3-methoxy-4-hydroxyphenylacetaldehyde ⇌ 2 proton + nicotinamide adenine dinucleotide - reduced + homovanillate in the mitochondrion. 3-Methoxy-4-hydroxyphenylacetaldehyde:NAD+ oxidoreductase (EC 1.2.1.5), encoded by LOC100755596 or LOC100757371 or Aldh3b2 or Aldh1a3.
- h2o + nicotinamide adenine dinucleotide phosphate + 3-methoxy-4-hydroxyphenylacetaldehyde ⇌ 2 proton + nicotinamide adenine dinucleotide phosphate - reduced + homovanillate in the mitochondrion. 3-Methoxy-4-hydroxyphenylacetaldehyde:NADP+ oxidoreductase Tyrosine metabolism EC:1.2.1.5, encoded by Aldh2 or LOC100757371 or Aldh1b1 or LOC100755596 or Aldh1a3.
- h2o + nicotinamide adenine dinucleotide + 3-methoxy-4-hydroxyphenylglycolaldehyde ⇌ 2 proton + nicotinamide adenine dinucleotide - reduced + 3-methoxy-4-hydroxymandelate in the mitochondrion. 3-Methoxy-4-hydroxyphenylglycolaldehyde:NAD+ oxidoreductase Tyrosine metabolism EC:1.2.1.5, encoded by Aldh2 or LOC100757371 or Aldh1b1 or LOC100755596 or Aldh1a3.
- h2o + nicotinamide adenine dinucleotide phosphate + 3-methoxy-4-hydroxyphenylglycolaldehyde ⇌ 2 proton + nicotinamide adenine dinucleotide phosphate - reduced + 3-methoxy-4-hydroxymandelate in the mitochondrion. 3-Methoxy-4-hydroxyphenylglycolaldehyde:NADP+ oxidoreductase Tyrosine metabolism EC:1.2.1.5, encoded by Aldh2 or LOC100757371 or Aldh1b1 or LOC100755596 or Aldh1a3.
- 4 proton + uroporphyrinogen i(8-) → 4 co2 + coproporphyrinogen i in the extracellular space. Uroporphyrinogen decarboxylase (uroporphyrinogen I), encoded by Urod.
- h2o + formamidopyrimidine nucleoside triphosphate ⇌ 5 proton + formate + 2,5-diaminopyrimidine nucleoside triphosphate in the cytosol. Formamidopyrimidine nucleoside triphosphate 7,8-8,9-dihydrolase (EC 3.5.4.16), encoded by Gch1.
- l-proline + ubiquinol-10 ⇌ 5 proton + 1-pyrroline-5-carboxylate + ubiquinone-10 in the mitochondrion. L-Proline: (Acceptor) Oxidoreductase, encoded by Prodh.
- nicotinamide adenine dinucleotide phosphate + l-gulonate ⇌ proton + nicotinamide adenine dinucleotide phosphate - reduced + d-glucuronate in the cytosol. RE0383, encoded by Akr1a1 or Akr1b1.
- proton + hydrogen peroxide + thiocyanate ⇌ h2o + hypothiocyanite in the cytosol. RE0702, encoded by Lpo.
- proton + hydrogen peroxide + thiocyanate ⇌ h2o + hypothiocyanite in the extracellular space. RE0702, encoded by Lpo or Epx.
- proton + nicotinamide adenine dinucleotide - reduced + 5alpha-pregnane-3,20-dione ⇌ nicotinamide adenine dinucleotide + allopregnanolone in the cytosol. RE2154 (EC 1.1), no gene assigned.
- proton + nicotinamide adenine dinucleotide - reduced + o2 + allopregnanolone → h2o + nicotinamide adenine dinucleotide + 21-hydroxyallopregnanolone in the cytosol. RE2155, no gene assigned.
- proton + hydrogen peroxide + chloride ⇌ h2o + hypochlorous acid in the cytosol. RE2513 (EC 1.11.2.2), encoded by Tpo or Prdx6.
- h2o + gama-cehc-glucuronide ⇌ proton + d-glucuronate + gama-carboxyethyl-hydroxychroman in the lysosome. RE2541, encoded by Gusb.
- h2o + alpha-cehc-glucuronide ⇌ proton + d-glucuronate + alpha-Cehc in the lysosome. RE3381, encoded by Gusb.
- proton + nicotinamide adenine dinucleotide phosphate - reduced + ubiquinone-10 → nicotinamide adenine dinucleotide phosphate + ubiquinol-10 in the cytosol. NAD(P)H quinone dehydrogenase 1, encoded by Txnrd1 or Nqo1.
- proton + nicotinamide adenine dinucleotide - reduced + ubiquinone-10 → nicotinamide adenine dinucleotide + ubiquinol-10 in the cytosol. NAD(P)H quinone dehydrogenase 2, encoded by Txnrd1 or Nqo1.
- proton + lipoamide c8h15nos2 + 2 oxoadipate c6h6o5 → co2 + s-glutaryldihydrolipoamide in the mitochondrion. 2-Oxoadipate:lipoamde 2-oxidoreductase(decarboxylating and acceptor-succinylating) (EC 1.2.4.2), encoded by Ogdh or Ogdhl or Dhtkd1.
- coenzyme a + s-glutaryldihydrolipoamide → dihydrolipoamide c8h17nos2 + glutaryl coenzyme a in the mitochondrion. Glutaryl-CoA:dihydrolipoamide S-succinyltransferase Lysine degradation EC:2.3.1.61, encoded by Dlst.
- h2o + nicotinamide adenine dinucleotide + 2-methyl-3-oxopropanoate ⇌ 2 proton + nicotinamide adenine dinucleotide - reduced + methylmalonate in the cytosol. (S)-Methylmalonate semialdehyde:NAD+ oxidoreductase (EC 1.2.1.3), encoded by LOC100757658 or Aldh2 or Aldh1b1 or Aldh9a1 or Aldh7a1.
- h2o + o2 + 2-methyl-3-oxopropanoate → proton + hydrogen peroxide + methylmalonate in the cytosol. (S)-Methylmalonate semialdehyde:oxygen oxidoreductase (EC 1.2.3.1), encoded by LOC100765484 or LOC113830655.
- h2o + hydroxidodioxidosulfidosulfate(1-) → 2 proton + sulfate + hydrosulfide in the cytosol. Spontaneous reaction, no gene assigned.
- h2o + [pyruvate dehydrogenase (acetyl-transferring)] phosphate → phosphate + [pyruvate dehydrogenase (acetyl-transferring)] in the cytosol. [Pyruvate Dehydrogenase (Lipoamide)]-Phosphate Phosphohydrolase, encoded by Pdp1 or Pdp2.
- atp c10h12n5o13p3 + [pyruvate dehydrogenase (acetyl-transferring)] → proton + adp c10h12n5o10p2 + [pyruvate dehydrogenase (acetyl-transferring)] phosphate in the cytosol. ATP:[Pyruvate Dehydrogenase (Lipoamide)] Phosphotransferase, encoded by Pdk4 or Pdk2 or Pdk3 or Pdk1.
- atp c10h12n5o13p3 + protein → adp c10h12n5o10p2 + phosphoprotein in the cytosol. Non-Specific Serine/Threonine Protein Kinase, encoded by Camkk1 or Prkar2b or Map3k14 or Map3k9 or Cdkl3 or Mark4 or Cdkl5 or Camk1g or Dyrk4 or Map4k3 or Clk1 or Prkch or Vrk2 or Map2k3 or Dapk2 or Trio or Mapk9 or Eif2ak2 or Cdk14 or Camk2b or Riok2 or Cdk17 or Wnk1 or Hipk2 or Pkn2 or Map2k4 or Slk or Prkcq or Cdk13 or LOC100756860 or Rock1 or Mast4 or Mapk6 or Tesk2 or Csnk2a2 or Map4k4 or LOC100773612 or Myo3b or Prkaca or Rps6ka6 or Speg or Mark2 or Stk10 or Map3k13 or Nuak1 or Mark3 or Map2k7 or Pak3 or Araf or Mok or Stk17b or Ulk2 or Map3k4 or Mast2 or Eif2ak1 or Nlk or Aurka or Mapkapk5 or Irak3 or Map3k20 or Trpm7 or Map3k1 or LOC100757928 or Srpk1 or Cdc7 or Mast3 or Mknk2 or Mapk1 or Cdkl1 or Vrk1 or Rps6ka5 or Sgk2 or Stk4 or Csnk2a1 or Pak5 or Riok3 or Pim2 or Cdk16 or Stk24 or Mapk3 or Sgk3 or Ripk2 or Ikbkb or Stk3 or Map4k1 or Dmpk or Vrk3 or Aurkc or Dyrk1b or Akt2 or Prkd2 or Mast1 or Cdk6 or Prkag2 or Limk1 or Tgfbr1 or Tesk1 or Mapk8 or Bmpr1a or Map3k8 or Prkar1a or LOC100771767 or LOC100754361 or Hipk3 or Camkk2 or Mak or Mapk14 or Stk38 or Cilk1 or Prpf4b or Ttk or Cert1 or Clk4 or Csnk1a1 or Prkar2a or Mapkapk3 or Acvr2b or Nek4 or Acvr1 or Stk16 or Pask or Stk25 or Prkd3 or Aak1 or Mark1 or Akt3 or Cdk18 or Nek2 or Rps6ka1 or Stk11 or Sgk1 or Trpm6 or Nek6 or Nek9 or Mastl or Acvr2a or Cit or Pkn1 or Cdk2 or Acvr1c or Riok1 or Gtf2f1 or Stk35 or Wnk4 or Prkcg or Map2k2 or Dyrk2 or Pkmyt1 or Eif2ak4 or Ripk3 or Prkcsh or Stk33 or Pak4 or Map3k10 or Pnck or Lats1 or Prkab2 or Raf1 or Prkaa1 or Cdk8 or Dstyk or Dclk1 or Csnk1g2 or Cdk7 or Irak2 or Camk1 or Rock2 or Ern2 or Stk26 or Taok3 or Srpk2 or Map3k7 or Amhr2 or Acvr1b or Nek3 or Rps6kc1 or Cdk9 or Prpf4 or Ripk1 or Nek1 or Map2k5 or LOC100758984 or Cdk15 or LOC100774629 or Cdkl2 or Acvrl1 or Map3k12 or Tssk4 or Pdpk1 or Mink1 or Csnk1d or Mapk4 or Hunk or Akt1 or Plk4 or Map3k6 or Prkacb or Ikbke or Dyrk3 or Map3k21 or Cdc42bpa or Plk2 or Mylk4 or Tlk2 or Cask or Taf1 or Camk2g or Pak1 or LOC100754226 or Chek1 or Taok2 or Lats2 or Csnk1g3 or Nek7 or Uhmk1 or Camk4 or Stk32b or Prkca or Lrrk1 or Tnik or Cdk19 or Cdk20 or Mapk13 or LOC100754771 or Smg1 or Dyrk1a or Braf or Pink1 or Pskh1 or LOC100757073 or LOC100757365 or Pkn3 or Taok1 or Sik3 or Nek8 or Rps6ka4 or Prkaa2 or Tssk3 or Mapkapk2 or Hipk1 or Stk36 or Tgfbr2 or Nuak2 or Prkci or Snrk or Prkcd or Cdk5 or Fastk or Wnk2 or Melk or Stk32c or Ilk or Wee1 or Mapk7 or Prkcb or Plk1 or Cdk12 or Dapk3 or Ulk4 or Map4k2 or Pbk or Mlkl or Stk32a or Bub1 or Map3k2 or Sik2 or Cdk1 or Dclk2 or Prkce or Cdc42bpg or Eif2ak3 or Mos or Map3k11 or Plk3 or Brsk2 or Atr or Rps6kb2 or Clk2 or Ulk1 or Rps6ka3 or Ern1 or Gak or Aurkb or Clk3 or Pak2 or Map3k15 or Mapk15 or Aatk or Limk2 or Camk1d or Ripk4 or LOC100770091 or Chek2 or Prkx or Irak1 or Prkd1 or Srpk3 or Cdk10 or Mapk11 or Bcr or Mapk12 or Prkar1b or Sbk1 or Stk31 or Pik3r4 or Wnk3 or Dapk1 or Nek5 or Map3k5 or Irak4 or Pim3 or Tlk1 or Stk39 or Cdc42bpb or Map3k3 or Bmpr2 or Stk19 or Csnk2b or Cdkl4 or Tssk2 or Stk38l or Tssk1b or Chuk or LOC100766643 or Wee2 or LOC100773089 or Cdk3.
- h2o + phosphoprotein → phosphate + protein in the cytosol. Phosphoprotein Phosphohydrolase, encoded by LOC100761879 or Phlpp2 or Ctdp1 or Ppp2r3a or Ppp2r2c or LOC100760949 or Dusp12 or Phlpp1 or Ssh1 or Ppef1 or Ppm1f or Cdkn3 or Ppm1a or Ppp2cb or Ppp3cb or Ptpmt1 or Dusp16 or Epm2a or Dusp22 or Ppm1g or Ppp6c or Ppp1r3c or Dusp1 or Dusp4 or Ppp3cc or Rpap2 or Styxl1 or Dusp9 or Ppp1r1b or Ilkap or Dusp26 or Ppp1r1a or Ppp2r1b or Ppm1b or Dusp5 or LOC100752571 or Dusp6 or Ssh2 or Dusp10 or Dusp11 or Ctdsp1 or Ctdspl or Dusp15 or Ppp4c or Ppp1r3a or Ppp2r2b or Dusp2 or Dusp23 or Dusp14 or Dusp19 or Ppm1k or Dusp7 or Ppm1m or Ublcp1 or Dusp18 or Ppm1d or Ppp1ca or Ssh3 or Ppm1e or Ctdsp2 or Ppp1r2 or Dusp8 or Dusp28 or Dusp29 or LOC100755361 or Styxl2 or Ppp1cb or Ppp3r1 or Ppp2r2a or Pgam5.
- nicotinamide adenine dinucleotide - reduced + 2 ferricytochrome b5 → proton + nicotinamide adenine dinucleotide + 2 ferrocytochrome b5 in the cytosol. NADH:Ferricytochrome-B5 Oxidoreductase, encoded by LOC100773531 or LOC100752211 or LOC100765093.
- 2 proton + o2 + stearoyl-coa (n-c18:0coa) + 2 ferrocytochrome b5 → 2 h2o + octadecenoyl-coa (n-c18:1coa) + 2 ferricytochrome b5 in the cytosol. Steroyl Coenzyme A, Hydrogen-Donor:Oxygen Oxidoreductase Polyunsaturated Fatty Acid Biosynthesis, encoded by LOC100750890 or Scd5.
- coenzyme a + acetyl adenylate → amp c10h12n5o7p + proton + acetyl-coa in the cytosol. Acetyl adenylate:CoA ligase (AMP-forming) Pyruvate metabolism EC:6.2.1.1, encoded by Acss2 or Acss1.
- proton + acetyl-coa + n-acetylneuraminate → coenzyme a + n-acetyl-7-o-acetylneuraminate in the cytosol. sialate O-acetyltransferase, encoded by Casd1.
- h2o + n-acetyl-7-o-acetylneuraminate → 2 proton + acetate + n-acetylneuraminate in the cytosol. N-Acyl-O-Acetylneuraminate O-Acetylesterase, encoded by Siae.
- atp c10h12n5o13p3 + proton + acetate → diphosphate + acetyl adenylate in the cytosol. Acetate:CoA ligase (AMP-forming) Pyruvate metabolism EC:6.2.1.1, encoded by Acss2 or Acss1.
- chsterol c + palmitoyl-coa (n-c16:0coa) → coenzyme a + cholesterol-ester-palm in the endoplasmic reticulum. EC:2.3.1.26, encoded by Soat1 or Soat2.
- h2o + cholesterol-ester-palm → proton + chsterol c + hexadecanoate (n-c16:0) in the endoplasmic reticulum. EC:3.1.1.13, encoded by Lipa or Cel.
- chsterol c + trans-hexadec-2-enoyl-coa → coenzyme a + cholesterol-ester-palmn in the endoplasmic reticulum. EC:2.3.1.26, encoded by Soat1 or Soat2.
- h2o + cholesterol-ester-palmn → proton + chsterol c + hexadecenoate (n-c16:1) in the endoplasmic reticulum. EC:3.1.1.13, encoded by Lipa or Cel or Soat1 or Soat2.
- chsterol c + stearoyl-coa (n-c18:0coa) → coenzyme a + cholest-5-en-3beta-yl octadecanoate in the endoplasmic reticulum. Sterol O-Acyltransferase, encoded by Soat1 or Soat2.
- h2o + cholest-5-en-3beta-yl octadecanoate → proton + chsterol c + octadecanoate (n-c18:0) in the endoplasmic reticulum. Sterol Esterase, encoded by Lipa or Cel.
- chsterol c + octadecenoyl-coa (n-c18:1coa) → coenzyme a + cholesterol-ester-ol in the endoplasmic reticulum. EC:2.3.1.26, encoded by Soat1 or Soat2.
- h2o + cholesterol-ester-ol → proton + chsterol c + octadecenoate (n-c18:1) in the endoplasmic reticulum. EC:3.1.1.13, encoded by Soat1 or Soat2 or Lipa or Cel.
- chsterol c + linoleic coenzyme a → coenzyme a + Cholesteryl linoleate in the endoplasmic reticulum. EC:2.3.1.26, encoded by Soat1 or Soat2.
- h2o + Cholesteryl linoleate → proton + chsterol c + Linoleic Acid in the endoplasmic reticulum. EC:3.1.1.13, encoded by Soat1 or Soat2 or Lipa or Cel.
- chsterol c + gamma-linolenoyl-coa → coenzyme a + cholesterol-ester-ala in the endoplasmic reticulum. EC:2.3.1.26, encoded by Soat1 or Soat2.
- h2o + cholesterol-ester-ala → proton + chsterol c + alpha-linolenic acid, c18:3, n-3 in the endoplasmic reticulum. EC:3.1.1.13, encoded by Soat1 or Soat2 or Lipa or Cel.
- chsterol c + gamma-linolenoyl-coa → coenzyme a + cholesterol-ester-gla in the endoplasmic reticulum. EC:2.3.1.26, encoded by Soat1 or Soat2.
- h2o + cholesterol-ester-gla → proton + chsterol c + gamma-linolenic acid in the endoplasmic reticulum. EC:3.1.1.13, encoded by Soat1 or Soat2 or Lipa or Cel.
- chsterol c + c20:4-coa → coenzyme a + cholesteryl arachidonate, cholesterol-ester (20:4, delta 5,8,11,14) in the endoplasmic reticulum. EC:2.3.1.26, encoded by Soat1 or Soat2.
- h2o + cholesteryl arachidonate, cholesterol-ester (20:4, delta 5,8,11,14) → proton + chsterol c + arachidonic acid in the endoplasmic reticulum. EC:3.1.1.13, encoded by Soat1 or Soat2 or Lipa or Cel.
- chsterol c + 9-octadecenoyl-coa; cis-9-octadecenoyl-coa → coenzyme a + cholesterol-ester-ol in the endoplasmic reticulum. EC:2.3.1.26, encoded by Soat1 or Soat2.
- h2o + dadp c10h12n5o9p2 + oxidized thioredoxin → adp c10h12n5o10p2 + reduced thioredoxin in the mitochondrion. 2-Deoxyuridine 5-Diphosphate:Oxidized-Thioredoxin 2-Oxidoreductase, encoded by Rrm2b and Rrm1 and Rrm2.
- nicotinamide adenine dinucleotide phosphate + reduced thioredoxin → proton + nicotinamide adenine dinucleotide phosphate - reduced + oxidized thioredoxin in the mitochondrion. NADPH:Oxidized-Thioredoxin Oxidoreductase, encoded by Txnrd2 or Txnrd1.

Subsystem: UNASSIGNED